One subsystem of iMK_draft05 (jdtibochab/sensitivityAnalysis), a genome-scale metabolic model of an organism or community that the file does not name: 4 reactions and 5 genes.
The model file names no subsystems; reactions are grouped by the subsystem or pathway that their identifiers have in BiGG, VMH, KEGG or MetaCyc, so a group may be only a fragment of its pathway.

- 2 H+ + 2 Superoxide anion → O2 + Hydrogen peroxide in the extracellular space. Superoxide dismutase, extracellular (EC 1.15.1.1), encoded by CylT008874-RA or CylT011083-RA or CylT014169-RA or CylT021070-RA or CylT029057-RA.
- 2 H+ + 2 Superoxide anion → Hydrogen peroxide + O2 in the mitochondria. Superoxide dismutase (EC 1.15.1.1), encoded by CylT008874-RA or CylT011083-RA or CylT014169-RA or CylT021070-RA or CylT029057-RA.
- 2 H+ + 2 Superoxide anion → Hydrogen peroxide + O2 in the nucleus. Superoxide dismutase, nuclear (EC 1.15.1.1), encoded by CylT008874-RA or CylT011083-RA or CylT014169-RA or CylT021070-RA or CylT029057-RA.
- 2 H+ + 2 Superoxide anion → Hydrogen peroxide + O2 in the peroxisome/glyoxysome. Superoxide dismutase, peroxisome (EC 1.15.1.1), encoded by CylT008874-RA or CylT011083-RA or CylT014169-RA or CylT021070-RA or CylT029057-RA.

Subsystem: ROS Detoxification